Model Exported from COBRA Toolbox (LucianaMartins26/DielModels): Caffeine metabolism
Organism: Arabidopsis thaliana
5 reactions and 2 genes.

- 1-Methylxanthine + H2O_c + Oxygen_c -> 1-Methyluric acid + H2O2 in the unknownCompartment3. ATXDH1 (XANTHINE DEHYDROGENASE 1); xanthine dehydrogenase (EC 1.17.1.4, 1.17.3.2), encoded by XDH1 [AT4G34890].
- 1,7-Dimethylxanthine + H2O_c + Oxygen_c -> 1,7-Dimethyluric acid + H2O2 in the unknownCompartment3. ATXDH1 (XANTHINE DEHYDROGENASE 1); xanthine dehydrogenase (EC 1.17.1.4, 1.17.3.2), encoded by XDH1 [AT4G34890].
- H2O_c + Oxygen_c + Theobromine -> 3,7-Dimethyluric acid + H2O2 in the unknownCompartment3. ATXDH1 (XANTHINE DEHYDROGENASE 1); xanthine dehydrogenase (EC 1.17.1.4, 1.17.3.2), encoded by XDH1 [AT4G34890].
- 7-Methylxanthine + H2O_c + Oxygen_c -> 7-Methyluric acid + H2O2 in the unknownCompartment3. ATXDH1 (XANTHINE DEHYDROGENASE 1); xanthine dehydrogenase (EC 1.17.1.4, 1.17.3.2), encoded by XDH1 [AT4G34890].
- 1,3,7-Trimethyluric acid + 2 H2O_c + Oxygen_c -> 3,6,8-Trimethylallantoin + CO2_c + H2O2 in the unknownCompartment3. uricase / urate oxidase / nodulin 35, putative (EC 1.7.3.3), encoded by AT2G26230.